One subsystem of Salmonella_SEED_model (Waschina/gapseqEval), a genome-scale metabolic model of an organism or community that the file does not name: 4 reactions and 1 gene.
The model file names no subsystems; reactions are grouped by the subsystem or pathway that their identifiers have in BiGG, VMH, KEGG or MetaCyc, so a group may be only a fragment of its pathway.

1. sinapoyl aldehyde:NAD oxidoreductase, EC 1.2.1.68
   H2O + NAD + Sinapaldehyde ⇌ NADH + 2 H+ + Sinapate  (cytosol_0)
   Genes: 6666666.524383.peg.1236

2. sinapoyl aldehyde:NADP oxidoreductase, EC 1.2.1.68
   H2O + NADP + Sinapaldehyde ⇌ NADPH + 2 H+ + Sinapate  (cytosol_0)
   Genes: 6666666.524383.peg.1236

3. Coniferyl aldehyde:NAD oxidoreductase, EC 1.2.1.68
   H2O + NAD + Ferulaldehyde ⇌ NADH + 2 H+ + Ferulate  (cytosol_0)
   Genes: 6666666.524383.peg.1236

4. Coniferyl aldehyde:NADP oxidoreductase, EC 1.2.1.68
   H2O + NADP + Ferulaldehyde ⇌ NADPH + 2 H+ + Ferulate  (cytosol_0)
   Genes: 6666666.524383.peg.1236

Subsystem: Phenylpropanoid biosynthesis